One subsystem of blankName (saracardoso/Metabolic_Models), a genome-scale metabolic model of Homo sapiens: 572 reactions and 55 genes (part 1 of 4).

1. uptake of 1-OH-midazolam-glucuronide into hepatocytes
   1'-OH-midazolam-glucuronide [extracellular] => 1'-OH-midazolam-glucuronide [cytosol]
   Evidence: PMID 17498391 Closed in the default model.

2. beta oxidation of 3-S-hydroxy-pravastatin-CoA to tatranor-CoA derivative in hepatocytes, mitochondria, EC 1.3.99.-, 4.2.1.17, 1.1.1.211, 2.3.1.16
   2 CoA + 2 FAD + 2 H2O + 2 NAD+ + 3'-S-hydroxy-pravastatin-CoA => 2 acetyl-CoA + 2 FADH2 + 2 H+ + 2 NADH + O2 + 3'-S-hydroxy-pravastatin-tetranor-CoA  (mitochondria)
   Genes: ACADVL or HADHA or HADHB
   Evidence: PMID 1680649

3. 3HPVSTETCOAitm
   3'-S-hydroxy-pravastatin-tetranor-CoA [mitochondria] <=> 3'-S-hydroxy-pravastatin-tetranor-CoA [cytosol]

4. 3HPVSTEThc
   H2O + 3'-S-hydroxy-pravastatin-tetranor-CoA => CoA + H+ + 3'-S-hydroxy-pravastatin-tetranor  (cytosol)

5. efflux of 3-S-hydroxy-pravastatin-tetranor into bile
   ATP [cytosol] + H2O [cytosol] + 3'-S-hydroxy-pravastatin-tetranor [cytosol] => ADP [cytosol] + H+ [cytosol] + Pi [cytosol] + 3'-S-hydroxy-pravastatin-tetranor [extracellular]
   Genes: ABCC2 or ABCB11 or ABCG2
   Evidence: PMID 16714062, 17177112 Closed in the default model.

6. exit of 3-S-hydroxy-pravastatin-tetranor into hepatic vein
   3'-S-hydroxy-pravastatin-tetranor [cytosol] <=> 3'-S-hydroxy-pravastatin-tetranor [extracellular]
   Evidence: PMID 1680649, 11192473, 9804052, 16714062, 18563955

7. formation of 3-methoxy-acetaminophen in hepatocytes
   SAM + 3-hydroxy-acetaminophen => H+ + SAH + 3-methoxy-acetaminophen  (cytosol)
   Evidence: PMID 6705983, 3936286, 12418493 Closed in the default model.

8. sulphation of 3-methoxy-acetaminophen in hepatocytes
   PAPS + SAH + 3-methoxy-acetaminophen => PAP + SAM + sulphate-conjugate-3-methoxy-acetaminophen  (cytosol)
   Evidence: PMID 1026559, 11215692 Closed in the default model.

9. efflux of sulphate-conjugate-3-methoxy-acetaminophen into hepatic vein
   ATP [cytosol] + H2O [cytosol] + sulphate-conjugate-3-methoxy-acetaminophen [cytosol] => ADP [cytosol] + H+ [cytosol] + Pi [cytosol] + sulphate-conjugate-3-methoxy-acetaminophen [extracellular]
   Evidence: PMID 1026559, 11215692 Closed in the default model.

10. 3MEACMPitr
   3-methoxy-acetaminophen [cytosol] => 3-methoxy-acetaminophen [endoplasmic reticulum] Closed in the default model.

11. glucuronidation of 3-methoxy-acetaminophen in hepatocytes, EC 2.4.1.17
   SAH + UDP-glucuronate + 3-methoxy-acetaminophen => SAM + UDP + glucuronide-conjugate of 3-methoxy-acetaminophen  (endoplasmic reticulum)
   Genes: UGT1A6 or UGT1A9 or UGT1A1
   Evidence: PMID 1026559, 11215692 Closed in the default model.

12. efflux of 3-OH-acetaminophen into hepatic vein
   ATP [cytosol] + H2O [cytosol] + 3-hydroxy-acetaminophen [cytosol] => ADP [cytosol] + H+ [cytosol] + Pi [cytosol] + 3-hydroxy-acetaminophen [extracellular]
   Evidence: PMID 1026559, 11215692 Closed in the default model.

13. oxidation of 3-alpha-iso-pravastatin to 5,6-epoxy-3-alpha-iso-pravastatin in hepatocytes, EC 1.14.13.-
   H+ + NADPH + O2 + 3-alpha-iso-pravastatin => H2O + NADP+ + 5,6-epoxy-3-alpha-iso-pravastatin  (endoplasmic reticulum)
   Genes: CYP3A4
   Evidence: PMID 9929499, 1680649, 9804052, 11192474 Closed in the default model.

14. 56EPPVSitr
   5,6-epoxy-3-alpha-iso-pravastatin [endoplasmic reticulum] => 5,6-epoxy-3-alpha-iso-pravastatin [cytosol] Closed in the default model.

15. efflux of 5,6-epoxy-3-alpha-iso-pravastatin into bile
   ATP [cytosol] + H2O [cytosol] + 5,6-epoxy-3-alpha-iso-pravastatin [cytosol] => ADP [cytosol] + H+ [cytosol] + Pi [cytosol] + 5,6-epoxy-3-alpha-iso-pravastatin [extracellular]
   Genes: ABCC2 or ABCB11 or ABCG2
   Evidence: PMID 16714062, 17177112 Closed in the default model.

16. exit of 5,6-epoxy-3-alpha-iso-pravastatin into hepatic vein
   5,6-epoxy-3-alpha-iso-pravastatin [cytosol] => 5,6-epoxy-3-alpha-iso-pravastatin [extracellular]
   Evidence: PMID 1680649, 11192473, 9804052, 16714062, 18563955 Closed in the default model.

17. exit of 5-hydroxy-fluvastatin-glucuronide into hepatic vein for excretion in urine
   5-hydroxy-fluvastatin-glucuronide [cytosol] => 5-hydroxy-fluvastatin-glucuronide [extracellular]
   Evidence: PMID 8104114, 11368292 Closed in the default model.

18. conversion of 6-beta-carboxy simvastatin lactone to acid form, EC 3.1.1.2
   H2O + 6'-beta-carboxy-simvastatin-lactone form => H+ + 6'-beta-carboxy-simvastatin-acid form  (cytosol)
   Genes: PON3
   Evidence: PMID 1976071, 9321523 Closed in the default model.

19. efflux of 6-beta-carboxy-simvastatin-acid form into bile
   ATP [cytosol] + H2O [cytosol] + 6'-beta-carboxy-simvastatin-acid form [cytosol] => ADP [cytosol] + H+ [cytosol] + Pi [cytosol] + 6'-beta-carboxy-simvastatin-acid form [extracellular] Closed in the default model.

20. uptake of 6-beta-hydroxy-lovastatin by hepatocytes
   6'-beta-hydroxy-lovastatin lactone form [extracellular] <=> 6'-beta-hydroxy-lovastatin lactone form [cytosol]
   Evidence: PMID 16714062, 19785645

21. conversion of lactone form of 6-beta-hydroxy-lovastatin to acid form, EC 3.1.1.2
   H2O + 6'-beta-hydroxy-lovastatin lactone form => H+ + 6'-beta-hydroxy-lovastatin-acid form  (cytosol)
   Genes: PON3
   Evidence: PMID 7905377

22. acid catalyzed rearrangement of 6-beta-hydroxy-lovastatin-acid form
   6'-beta-hydroxy-lovastatin-acid form => 3'-hydroxy-iso-delta-4',5'-hydroxy acid form of lovastatin  (cytosol)
   Evidence: PMID 7905377

23. release of 3-hydroxy-iso-delta-4,5-hydroxy acid form of lovastatin into bile
   ATP [cytosol] + H2O [cytosol] + 3'-hydroxy-iso-delta-4',5'-hydroxy acid form of lovastatin [cytosol] => ADP [cytosol] + H+ [cytosol] + Pi [cytosol] + 3'-hydroxy-iso-delta-4',5'-hydroxy acid form of lovastatin [extracellular]
   Genes: ABCB1

24. conversion of 6-beta-hydroxy-methyl simvastatin lactone to acid form, EC 3.1.1.2
   H2O + 6'-beta-hydroxy-methyl-simvastatin-lactone form => H+ + 6'-beta-hydroxy-methyl-simvastatin-acid form  (cytosol)
   Genes: PON3
   Evidence: PMID 1976071, 9321523 Closed in the default model.

25. efflux of 6-beta-hydroxy-methyl-simvastatin-acid into bile
   ATP [cytosol] + H2O [cytosol] + 6'-beta-hydroxy-methyl-simvastatin-acid form [cytosol] => ADP [cytosol] + H+ [cytosol] + Pi [cytosol] + 6'-beta-hydroxy-methyl-simvastatin-acid form [extracellular] Closed in the default model.

26. uptake of 6-exomethylene-lovastatin by hepatocytes
   6'-exomethylene-lovastatin lactone form [extracellular] <=> 6'-exomethylene-lovastatin lactone form [cytosol]
   Evidence: PMID 16714062, 19785645

27. conversion of lactone form of 6-exomethylene-lovastatin to acid form, EC 3.1.1.2
   H2O + 6'-exomethylene-lovastatin lactone form => H+ + 6'-exomethylene-lovastatin-acid form  (cytosol)
   Genes: PON3
   Evidence: PMID 9929499, 15772423, 1929403

28. release of 6-exomethylene-lovastatin-acid form into bile
   ATP [cytosol] + H2O [cytosol] + 6'-exomethylene-lovastatin-acid form [cytosol] => ADP [cytosol] + H+ [cytosol] + Pi [cytosol] + 6'-exomethylene-lovastatin-acid form [extracellular]
   Genes: ABCB1

29. exit of 6-hydroxy-fluvastatin-glucuronide into hepatic vein for excretion in urine
   6-hydroxy-fluvastatin-glucuronide [cytosol] => 6-hydroxy-fluvastatin-glucuronide [extracellular]
   Evidence: PMID 8104114, 11368292 Closed in the default model.

30. efflux of 6-hydroxy-fluvastatin into bile for excretion into faeces
   ATP [cytosol] + H2O [cytosol] + 6-hydroxy-fluvastatin [cytosol] => ADP [cytosol] + H+ [cytosol] + Pi [cytosol] + 6-hydroxy-fluvastatin [extracellular] Closed in the default model.

31. oxidation of 3-alpha-iso-pravastatin to 7-hydroxy-3-alpha-iso-pravastatin in hepatocytes, EC 1.14.13.-
   H+ + NADPH + O2 + 3-alpha-iso-pravastatin => H2O + NADP+ + 7-hydroxy-3-alpha-iso-pravastatin  (endoplasmic reticulum)
   Genes: CYP3A4
   Evidence: PMID 9929499, 1680649, 9804052, 11192474 Closed in the default model.

32. 7HPVSitr
   7-hydroxy-3-alpha-iso-pravastatin [endoplasmic reticulum] => 7-hydroxy-3-alpha-iso-pravastatin [cytosol] Closed in the default model.

33. efflux of 7-hydroxy-3-alpha-iso-pravastatin into bile
   ATP [cytosol] + H2O [cytosol] + 7-hydroxy-3-alpha-iso-pravastatin [cytosol] => ADP [cytosol] + H+ [cytosol] + Pi [cytosol] + 7-hydroxy-3-alpha-iso-pravastatin [extracellular]
   Genes: ABCC2 or ABCB11 or ABCG2
   Evidence: PMID 16714062, 17177112 Closed in the default model.

34. exit of 7-hydroxy-3-alpha-iso-pravastatin into hepatic vein
   7-hydroxy-3-alpha-iso-pravastatin [cytosol] => 7-hydroxy-3-alpha-iso-pravastatin [extracellular]
   Evidence: PMID 1680649, 11192473, 9804052, 16714062, 18563955 Closed in the default model.

35. uptake of allopurinol by the enterocytes
   H+ [extracellular] + allopurinol [extracellular] => H+ [cytosol] + allopurinol [cytosol]
   Genes: SLC28A3
   Evidence: PMID 17655371

36. oxidation of allopurinol to oxypurinol in hepatocytes, EC 1.17.3.2, 1.2.3.1
   H2O + O2 + allopurinol => H2O2 + oxypurinol  (cytosol)
   Genes: AOX1 or XDH
   Evidence: PMID 17655371

37. conjugation of oxypurinol to oxypurinol-1-riboside
   oxypurinol + udp-ribose => H+ + UDP + oxypurinol-1-riboside  (cytosol)
   Evidence: PMID 17655371 Closed in the default model.

38. release of oxypurinol-1-riboside into hepatic vein
   oxypurinol-1-riboside [cytosol] => oxypurinol-1-riboside [extracellular]
   Evidence: PMID 17655371 Closed in the default model.

39. conjugation of oxypurinol to oxypurinol-7-riboside
   oxypurinol + udp-ribose => H+ + UDP + oxypurinol-7-riboside  (cytosol)
   Evidence: PMID 17655371 Closed in the default model.

40. release of oxypurinol-7-riboside into hepatic vein
   oxypurinol-7-riboside [cytosol] => oxypurinol-7-riboside [extracellular]
   Evidence: PMID 17655371 Closed in the default model.

41. release of oxypurinol into portal blood
   H+ [cytosol] + oxypurinol [cytosol] <=> H+ [extracellular] + oxypurinol [extracellular]
   Evidence: PMID 17655371

42. uptake of oxypurinol by hepatocytes
   oxypurinol [extracellular] => oxypurinol [cytosol]
   Genes: SLC22A7
   Evidence: PMID 17655371 Closed in the default model.

43. uptake of allopurinol by the hepatocytes
   allopurinol [extracellular] <=> allopurinol [cytosol]
   Genes: SLC22A7
   Evidence: PMID 17655371

44. uptake of allopurinol by the enterocytes
   Na+ [extracellular] + allopurinol [extracellular] => Na+ [cytosol] + allopurinol [cytosol]
   Genes: SLC28A2 or SLC28A1 or SLC28A3
   Evidence: PMID 14625347, 17722647 Closed in the default model.

45. efflux of AM1Ac-cyclosporine into hepatic vein
   AM1Ac (cyclosporine) [cytosol] => AM1Ac (cyclosporine) [extracellular]
   Evidence: PMID 1788988, 8361996, 8595701, 3276417 Closed in the default model.

46. efflux of AM1c-glucuronide into bile
   ATP [cytosol] + H2O [cytosol] + AM1c-glucuronide (cyclosporine) [cytosol] => ADP [cytosol] + H+ [cytosol] + Pi [cytosol] + AM1c-glucuronide (cyclosporine) [extracellular]
   Evidence: PMID 8361996, 8595701, 3276417, 1788988 Closed in the default model.

47. release of S-carboxy ibuprofen glucuronide into hepatic vein
   S-carboxy ibuprofen glucuronide [cytosol] => S-carboxy ibuprofen glucuronide [extracellular]
   Evidence: PMID 9515184 Closed in the default model.

48. de-lactonization of cerivastatin-M31 to cerivastatin-M23 in hepatocytes
   H+ + H2O + SAH + cerivastatin-M31 => SAM + cerivastatin-M23  (cytosol)
   Evidence: PMID 9172950, 11950779, 15801541 Closed in the default model.

49. efflux of cerivastatin-M23 into bile
   ATP [cytosol] + H2O [cytosol] + cerivastatin-M23 [cytosol] => ADP [cytosol] + H+ [cytosol] + Pi [cytosol] + cerivastatin-M23 [extracellular]
   Genes: ABCG2 Closed in the default model.

50. exit of cerivastatin-M23 into hepatic vein
   cerivastatin-M23 [cytosol] => cerivastatin-M23 [extracellular]
   Evidence: PMID 10976657 Closed in the default model.

51. exit of deoxy-fluvastatin-dinor into hepatic vein for excretion in urine
   deoxy-fluvastatin-dinor [cytosol] => deoxy-fluvastatin-dinor [extracellular]
   Evidence: PMID 8104114, 11368292 Closed in the default model.

52. efflux of N-desisopropyl-fluvastatin into bile for excretion into faeces
   ATP [cytosol] + H2O [cytosol] + N-desisopropyl-fluvastatin [cytosol] => ADP [cytosol] + H+ [cytosol] + Pi [cytosol] + N-desisopropyl-fluvastatin [extracellular] Closed in the default model.

53. efflux of 31-O-Desmethyl,19-Hydroxy,37, 39-Epoxy-tacrolimus into bile
   ATP [cytosol] + H2O [cytosol] + 31-O-Desmethyl,19-Hydroxy,37, 39-Epoxy-tacrolimus [cytosol] => ADP [cytosol] + H+ [cytosol] + Pi [cytosol] + 31-O-Desmethyl,19-Hydroxy,37, 39-Epoxy-tacrolimus [extracellular]
   Evidence: PMID 10348790, 17965516, 12190331, 7534100 Closed in the default model.

54. exit of 31-O-Desmethyl,19-Hydroxy,37, 39-Epoxy-tacrolimus into hepatic vein
   31-O-Desmethyl,19-Hydroxy,37, 39-Epoxy-tacrolimus [cytosol] => 31-O-Desmethyl,19-Hydroxy,37, 39-Epoxy-tacrolimus [extracellular]
   Evidence: PMID 10348790, 17965516, 12190331, 7534100 Closed in the default model.

55. exit of des-isopropyl-dihydro-fluvastatin-tetranor-glucuronide into hepatic vein for excretion in urine
   des-isopropyl-dihydro-fluvastatin-tetranor-glucuronide [cytosol] => des-isopropyl-dihydro-fluvastatin-tetranor-glucuronide [extracellular]
   Evidence: PMID 8104114, 11368292 Closed in the default model.

56. exit of des-isopropyl-dihydro-fluvastatin-tetranor into hepatic vein for excretion in urine
   des-isopropyl-dihydro-fluvastatin-tetranor [cytosol] => des-isopropyl-dihydro-fluvastatin-tetranor [extracellular]
   Evidence: PMID 8104114, 11368292 Closed in the default model.

57. efflux of glucuronide-conjugate of 3-methoxy-acetaminophen into hepatic vein
   ATP [cytosol] + H2O [cytosol] + glucuronide-conjugate of 3-methoxy-acetaminophen [cytosol] => ADP [cytosol] + H+ [cytosol] + Pi [cytosol] + glucuronide-conjugate of 3-methoxy-acetaminophen [extracellular]
   Evidence: PMID 1026559, 11215692 Closed in the default model.

58. efflux of glucuronide-thiomethyl-acetaminophen conjugate into hepatic vein
   ATP [cytosol] + H2O [cytosol] + glucuronide-thiomethyl-acetaminophen conjugate [cytosol] => ADP [cytosol] + H+ [cytosol] + Pi [cytosol] + glucuronide-thiomethyl-acetaminophen conjugate [extracellular]
   Evidence: PMID 1026559, 11215692 Closed in the default model.

59. uptake of ibuprofen-R into hepatocytes
   urate [cytosol] + ibuprofen-R [extracellular] => urate [extracellular] + ibuprofen-R [cytosol]
   Evidence: PMID 9918568, 21389119, 10462545, 18309312, 12883891 Closed in the default model.

60. thioesterification of ibuprofen_R in hepatocytes, EC 6.2.1.3
   ATP + CoA + ibuprofen-R => AMP + PPi + ibuprofen-CoA-R form  (cytosol)
   Genes: ACSL1
   Evidence: PMID 10725307, 1859831, 8381432, 18988084

61. chiral conversion of R to S form of iburpofen in hepatocytes, EC 5.1.99.4
   ibuprofen-CoA-R form <=> ibuprofen-CoA-S form  (cytosol)
   Genes: AMACR
   Evidence: PMID 8381432, 19949916

62. hydrolysis of ibuprofen-CoA in hepatocytes, EC 3.1.2.2, 3.1.2.27, 3.1.2.-
   H2O + ibuprofen-CoA-S form => CoA + H+ + ibuprofen-S  (cytosol)
   Genes: ACOT8 or ACOT2 or ACOT11 or ACOT4
   Evidence: PMID 9299485 Closed in the default model.

63. biliary excretion of ibuprofen from hepatocytes
   ATP [cytosol] + H2O [cytosol] + ibuprofen-S [cytosol] => ADP [cytosol] + H+ [cytosol] + Pi [cytosol] + ibuprofen-S [extracellular]
   Evidence: PMID 20032540 Closed in the default model.

64. uptake of ibuprofen-S into hepatocytes
   urate [cytosol] + ibuprofen-S [extracellular] => urate [extracellular] + ibuprofen-S [cytosol]
   Evidence: PMID 9918568, 21389119, 10462545, 18309312, 12883891 Closed in the default model.

65. IBUP_Sitr
   ibuprofen-S [cytosol] => ibuprofen-S [endoplasmic reticulum] Closed in the default model.

66. glucuronidation of ibuprofen in hepatocytes, EC 2.4.1.17
   UDP-glucuronate + ibuprofen-S => UDP + ibuprofen acyl glucuronide  (endoplasmic reticulum)
   Genes: UGT2B7 or UGT1A9 or UGT1A3
   Evidence: PMID 21862693, 11154740, 10836148, 20926620 Closed in the default model.

67. IBUPGLUCitr
   ibuprofen acyl glucuronide [endoplasmic reticulum] => ibuprofen acyl glucuronide [cytosol] Closed in the default model.

68. release of iboprofen acyl glucuronides into the portal blood
   ATP [cytosol] + H2O [cytosol] + ibuprofen acyl glucuronide [cytosol] => ADP [cytosol] + H+ [cytosol] + Pi [cytosol] + ibuprofen acyl glucuronide [extracellular]
   Evidence: PMID 19889793 Closed in the default model.

69. uptake of ibuprofen acyl glucuronide into hepatocytes
   ibuprofen acyl glucuronide [extracellular] => ibuprofen acyl glucuronide [cytosol] Closed in the default model.

70. oxidation of S-ibuprofen to 1-hydroxy ibuprofen, EC 1.14.13.-
   H+ + NADPH + O2 + ibuprofen-S => H2O + NADP+ + 1-hydroxy S-ibuprofen  (endoplasmic reticulum)
   Genes: CYP2C9
   Evidence: PMID 12296989 Closed in the default model.

71. glucuronidation of 1-hydroxy ibuprofen, EC 2.4.1.17
   UDP-glucuronate + 1-hydroxy S-ibuprofen => UDP + 1-hydroxy S-ibuprofen-glucuronide  (endoplasmic reticulum)
   Genes: UGT2B7 or UGT1A9 or UGT1A3
   Evidence: PMID 9515184 Closed in the default model.

72. 1HIBUPGLUitr
   1-hydroxy S-ibuprofen-glucuronide [endoplasmic reticulum] => 1-hydroxy S-ibuprofen-glucuronide [cytosol] Closed in the default model.

73. release of 1-hydroxy S-ibuprofen-glucuronide into hepatic vein
   1-hydroxy S-ibuprofen-glucuronide [cytosol] => 1-hydroxy S-ibuprofen-glucuronide [extracellular]
   Evidence: PMID 9515184 Closed in the default model.

74. 1HIBUP_Sitr
   1-hydroxy S-ibuprofen [endoplasmic reticulum] => 1-hydroxy S-ibuprofen [cytosol] Closed in the default model.

75. release of 1-hydroxy-ibuprofen into hepatic vein
   1-hydroxy S-ibuprofen [cytosol] => 1-hydroxy S-ibuprofen [extracellular]
   Evidence: PMID 9515184 Closed in the default model.

76. oxidation of S-ibuprofen to 2-hydroxy-ibuprofen in heaptocytes, EC 1.14.13.-, 1.14.14.1
   H+ + NADPH + O2 + ibuprofen-S => H2O + NADP+ + 2-hydroxy-S-ibuprofen  (endoplasmic reticulum)
   Genes: CYP2C9 or CYP2C8 or CYP3A4 or CYP2C19
   Evidence: PMID 9296349, 12296989, 18787056 Closed in the default model.

77. glucuronidation of S-2-hydroxy ibuprofen, EC 2.4.1.17
   UDP-glucuronate + 2-hydroxy-S-ibuprofen => UDP + 2-hydroxy S-ibuprofen-glucuronide  (endoplasmic reticulum)
   Genes: UGT2B7 or UGT1A9 or UGT1A3
   Evidence: PMID 9515184 Closed in the default model.

78. 2HIBUPGLUC_Sitr
   2-hydroxy S-ibuprofen-glucuronide [endoplasmic reticulum] => 2-hydroxy S-ibuprofen-glucuronide [cytosol] Closed in the default model.

79. release of 2-hydroxy S-ibuprofen-glucuronide into hepatic vein
   2-hydroxy S-ibuprofen-glucuronide [cytosol] => 2-hydroxy S-ibuprofen-glucuronide [extracellular]
   Evidence: PMID 9515184 Closed in the default model.

80. 2HIBUP_Sitr
   2-hydroxy-S-ibuprofen [endoplasmic reticulum] => 2-hydroxy-S-ibuprofen [cytosol] Closed in the default model.

81. release of S-2-hydroxy-ibuprofen into hepatic vein
   2-hydroxy-S-ibuprofen [cytosol] => 2-hydroxy-S-ibuprofen [extracellular]
   Evidence: PMID 9515184 Closed in the default model.

82. oxidation of S-ibuprofen to 3-hydroxy-ibuprofen in heaptocytes, EC 1.14.13.-, 1.14.14.1
   H+ + NADPH + O2 + ibuprofen-S => H2O + NADP+ + 3-hydroxy S-ibuprofen  (endoplasmic reticulum)
   Genes: CYP2C9 or CYP2C8 or CYP3A4 or CYP2C19
   Evidence: PMID 9296349, 18787056 Closed in the default model.

83. glucuronidation of S-3-hydroxy ibuprofen, EC 2.4.1.17
   UDP-glucuronate + 3-hydroxy S-ibuprofen => UDP + 3-hydroxy S-ibuprofen-glucuronide  (endoplasmic reticulum)
   Genes: UGT2B7 or UGT1A9 or UGT1A3
   Evidence: PMID 9515184 Closed in the default model.

84. 3HIBUPGLUC_Sitr
   3-hydroxy S-ibuprofen-glucuronide [endoplasmic reticulum] => 3-hydroxy S-ibuprofen-glucuronide [cytosol] Closed in the default model.

85. release of 3-hydroxy S-ibuprofen-glucuronide into hepatic vein
   3-hydroxy S-ibuprofen-glucuronide [cytosol] => 3-hydroxy S-ibuprofen-glucuronide [extracellular]
   Evidence: PMID 9515184 Closed in the default model.

86. 3HIBUP_Sitr
   3-hydroxy S-ibuprofen [endoplasmic reticulum] => 3-hydroxy S-ibuprofen [cytosol] Closed in the default model.

87. release of S-3-hydroxy-ibuprofen into hepatic vein
   3-hydroxy S-ibuprofen [cytosol] => 3-hydroxy S-ibuprofen [extracellular]
   Evidence: PMID 9515184 Closed in the default model.

88. oxidation of S-3-hydroxy ibuprofen to S-carboxy ibuprofen, EC 1.14.13.-
   O2 + 3-hydroxy S-ibuprofen => H+ + H2O + S-carboxy ibuprofen  (cytosol)
   Genes: CYP2C9
   Evidence: PMID 9515184, 12296989, 9296349 Closed in the default model.

89. release of S-carboxy ibuprofen into hepatic vein
   S-carboxy ibuprofen [cytosol] => S-carboxy ibuprofen [extracellular]
   Evidence: PMID 9515184 Closed in the default model.

90. CARIBUP_Sitr
   S-carboxy ibuprofen [cytosol] => S-carboxy ibuprofen [endoplasmic reticulum] Closed in the default model.

91. glucuronidation of S-carboxy ibuprofen, EC 2.4.1.17
   UDP-glucuronate + S-carboxy ibuprofen => UDP + S-carboxy ibuprofen glucuronide  (endoplasmic reticulum)
   Genes: UGT2B7 or UGT1A9 or UGT1A3
   Evidence: PMID 9515184 Closed in the default model.

92. passive diffusion of ibuprofen_S
   ibuprofen-S [extracellular] => ibuprofen-S [cytosol]
   Evidence: PMID 20726987 Closed in the default model.

93. taurine conjugation of S-ibuprofen
   taurine + ibuprofen-CoA-S form => CoA + H+ + taurine conjugate of S-ibuprofen  (cytosol)

94. release of taurine conjugate of S-ibuprofen into hepatic vein
   taurine conjugate of S-ibuprofen [cytosol] <=> taurine conjugate of S-ibuprofen [extracellular]
   Evidence: PMID 9515184

95. passive diffusion of ibuprofen_R
   ibuprofen-R [extracellular] <=> ibuprofen-R [cytosol]
   Evidence: PMID 20726987

96. IBUP_Ritr
   ibuprofen-R [cytosol] => ibuprofen-R [endoplasmic reticulum] Closed in the default model.

97. oxidation of R-ibuprofen to 2-hydroxy-ibuprofen in heaptocytes, EC 1.14.13.-, 1.14.14.1
   H+ + NADPH + O2 + ibuprofen-R => H2O + NADP+ + 2-hydroxy-R-ibuprofen  (endoplasmic reticulum)
   Genes: CYP2C9 or CYP2C8 or CYP3A4 or CYP2C19
   Evidence: PMID 9296349, 18787056 Closed in the default model.

98. 2HIBUP_Ritr
   2-hydroxy-R-ibuprofen [endoplasmic reticulum] => 2-hydroxy-R-ibuprofen [cytosol] Closed in the default model.

99. release of R-2-hydroxy-ibuprofen into hepatic vein
   2-hydroxy-R-ibuprofen [cytosol] => 2-hydroxy-R-ibuprofen [extracellular]
   Evidence: PMID 9515184 Closed in the default model.

100. oxidation of R-ibuprofen to 3-hydroxy-ibuprofen in heaptocytes, EC 1.14.13.-, 1.14.14.1
   H+ + NADPH + O2 + ibuprofen-R => H2O + NADP+ + 3-hydroxy R-ibuprofen  (endoplasmic reticulum)
   Genes: CYP2C9 or CYP2C8 or CYP3A4 or CYP2C19
   Evidence: PMID 9296349, 18787056 Closed in the default model.

101. 3HIBUP_Ritr
   3-hydroxy R-ibuprofen [endoplasmic reticulum] => 3-hydroxy R-ibuprofen [cytosol] Closed in the default model.

102. release of R-3-hydroxy-ibuprofen into hepatic vein
   3-hydroxy R-ibuprofen [cytosol] => 3-hydroxy R-ibuprofen [extracellular]
   Evidence: PMID 9515184 Closed in the default model.

103. oxidation of R-3-hydroxy ibuprofen to R-carboxy ibuprofen, EC 1.14.13.-
   O2 + 3-hydroxy R-ibuprofen => H+ + H2O + R-carboxy ibuprofen  (cytosol)
   Genes: CYP2C9
   Evidence: PMID 9515184, 12296989, 9296349 Closed in the default model.

104. release of R-carboxy ibuprofen into hepatic vein
   R-carboxy ibuprofen [cytosol] => R-carboxy ibuprofen [extracellular]
   Evidence: PMID 9515184 Closed in the default model.

105. uptake of Losartan-E3174 into hepatocytes via diffusion
   Losartan-E3174/ losartan-M6 [extracellular] => Losartan-E3174/ losartan-M6 [cytosol]
   Evidence: PMID 16029066 Closed in the default model.

106. efflux of Losartan-N1-glucuronide into hepatic vein
   Losartan-N1-glucuronide [cytosol] => Losartan-N1-glucuronide [extracellular]
   Evidence: PMID 9918907, 16029066, 9518174, 1352222 Closed in the default model.

107. efflux of Losartan-M1 into hepatic vein
   Losartan-M1 [cytosol] => Losartan-M1 [extracellular]
   Evidence: PMID 9918907, 16029066, 9518174, 1352222 Closed in the default model.

108. efflux of Losartan-M2 into hepatic vein
   Losartan-M2 [cytosol] => Losartan-M2 [extracellular]
   Evidence: PMID 9918907, 16029066, 9518174, 1352222 Closed in the default model.

109. efflux of Losartan-M4 (glucuronide derivative) into hepatic vein
   Losartan-M4 (glucuronide derivative) [cytosol] => Losartan-M4 (glucuronide derivative) [extracellular]
   Evidence: PMID 9918907, 16029066, 9518174, 1352222 Closed in the default model.

110. efflux of Losartan-M5 into hepatic vein
   Losartan-M5 [cytosol] => Losartan-M5 [extracellular]
   Evidence: PMID 9918907, 16029066, 9518174, 1352222 Closed in the default model.

111. uptake of Losartan-N2-glucuronide / Losartan-M7 into hepatocytes via diffusion
   Losartan-N2-glucuronide / Losartan-M7 [extracellular] => Losartan-N2-glucuronide / Losartan-M7 [cytosol]
   Evidence: PMID 16029066 Closed in the default model.

112. efflux of N-desmethyl-rosuvastatin into bile
   ATP [cytosol] + H2O [cytosol] + N-desmethyl-rosuvastatin [cytosol] => ADP [cytosol] + H+ [cytosol] + Pi [cytosol] + N-desmethyl-rosuvastatin [extracellular]
   Genes: ABCG2 Closed in the default model.

113. oxidation of nifepine to nitropyridine metabolite in hepatocytes
   NADP+ + nifedipine => H+ + NADPH + Nitropyridine metabolite of nifedipine  (cytosol)
   Evidence: PMID 3203042, 12814972, 3609112
   MetaNetX MNXR159779 Closed in the default model.

114. exit of nitropyridine metabolite of nifedipine into portal vein
   Nitropyridine metabolite of nifedipine [cytosol] => Nitropyridine metabolite of nifedipine [extracellular]
   Evidence: PMID 3203042 Closed in the default model.

115. NFDNPYitr
   Nitropyridine metabolite of nifedipine [cytosol] => Nitropyridine metabolite of nifedipine [endoplasmic reticulum] Closed in the default model.

116. demethylation of nitropyridine metabolite of nifedipine in hepatocytes
   SAH + Nitropyridine metabolite of nifedipine => SAM + acid metabolite of nifedipine  (endoplasmic reticulum)
   Evidence: PMID 3203042, 12814972, 3609112 Closed in the default model.

117. oxidation of acid metabolite of nifedipine in hepatocytes, EC 1.14.13.-, 1.14.14.1
   H+ + NADPH + O2 + acid metabolite of nifedipine => H2O + NADP+ + hydroxy metabolite of nifedipine  (endoplasmic reticulum)
   Genes: CYP3A5 or CYP3A4
   Evidence: PMID 3203042, 12814972, 3609112 Closed in the default model.

118. NFDOHitr
   hydroxy metabolite of nifedipine [endoplasmic reticulum] => hydroxy metabolite of nifedipine [cytosol] Closed in the default model.

119. lactonization of hydroxy metabolite of nifedipine in hepatocytes
   H+ + hydroxy metabolite of nifedipine => H2O + lactone form of nifedipine  (cytosol)
   Evidence: PMID 3203042, 12814972, 3609112 Closed in the default model.

120. exit of lactone form of nifedipine into portal vein
   lactone form of nifedipine [cytosol] => lactone form of nifedipine [extracellular]
   Evidence: PMID 3203042 Closed in the default model.

121. exit of hydroxy metabolite of nifedipine into portal vein
   hydroxy metabolite of nifedipine [cytosol] => hydroxy metabolite of nifedipine [extracellular]
   Evidence: PMID 3203042 Closed in the default model.

122. NFDACitr
   acid metabolite of nifedipine [endoplasmic reticulum] => acid metabolite of nifedipine [cytosol] Closed in the default model.

123. exit of acid metabolite of nifedipine into portal vein
   acid metabolite of nifedipine [cytosol] => acid metabolite of nifedipine [extracellular]
   Evidence: PMID 3203042 Closed in the default model.

124. efflux of pitavastatin-M3 into bile
   ATP [cytosol] + H2O [cytosol] + pitavastatin-M3 [cytosol] => ADP [cytosol] + H+ [cytosol] + Pi [cytosol] + pitavastatin-M3 [extracellular]
   Genes: ABCG2 Closed in the default model.

125. efflux of rosuvastatin-5S-lactone into bile
   ATP [cytosol] + H2O [cytosol] + rosuvastatin-5S-lactone [cytosol] => ADP [cytosol] + H+ [cytosol] + Pi [cytosol] + rosuvastatin-5S-lactone [extracellular]
   Genes: ABCG2 Closed in the default model.

126. conversion of lactone to open acid form of rosuvastatin, EC 3.1.1.81
   2 H2O + rosuvastatin-5S-lactone => 2 H+ + rosuvastatin  (cytosol)
   Genes: PON3
   Evidence: PMID 14693307, 11256847, 22108655, 11950779, 15801541 Closed in the default model.

127. efflux of rosuvastatin by BCRP from the enterocytes into lumen
   ATP [cytosol] + H2O [cytosol] + rosuvastatin [cytosol] => ADP [cytosol] + H+ [cytosol] + Pi [cytosol] + rosuvastatin [extracellular]
   Genes: ABCG2 Closed in the default model.

128. uptake of rosuvastatin by enterocytes
   HCO3- [cytosol] + rosuvastatin [extracellular] => HCO3- [extracellular] + rosuvastatin [cytosol]
   Genes: SLCO1A2 or SLCO2B1 Closed in the default model.

129. exit of rosuvastatin into hepatic vein
   rosuvastatin [cytosol] => rosuvastatin [extracellular]
   Evidence: PMID 11256847, 14693307 Closed in the default model.

130. RSVitr
   rosuvastatin [cytosol] => rosuvastatin [endoplasmic reticulum] Closed in the default model.

131. demethylation of rosuvastatin in hepatocytes, EC 1.14.13.-
   H+ + NADPH + O2 + 2 SAH + rosuvastatin => H2O2 + NADP+ + 2 SAM + N-desmethyl-rosuvastatin  (endoplasmic reticulum)
   Genes: CYP2C9 or CYP2C19
   Evidence: PMID 14693307, 11256847, 22108655 Closed in the default model.

132. glucuronidation of rosuvastatin in hepatocytes
   2 UDP-glucuronate + rosuvastatin => 2 UDP + rosuvastatin-glucuronide  (endoplasmic reticulum)
   Evidence: PMID 14693307, 11256847, 22108655 Closed in the default model.

133. spontaneous conversion to rosuvastatin-5S-lactone in hepatocytes
   rosuvastatin-glucuronide => 2 glucuronate + rosuvastatin-5S-lactone  (endoplasmic reticulum)
   Evidence: PMID 14693307, 11256847, 22108655, 11950779, 15801541 Closed in the default model.

134. beta-glucuronidase of rosuvastatin-glucuronide in hepatocytes
   2 H2O + rosuvastatin-glucuronide => 2 glucuronate + 2 H+ + rosuvastatin  (endoplasmic reticulum)
   Evidence: PMID 14693307, 11256847, 22108655, 11950779, 15801541 Closed in the default model.

135. efflux of thiomethyl-sulphoxide-acetaminophen-glucuronide into hepatic vein
   ATP [cytosol] + H2O [cytosol] + thiomethyl-sulphoxide-acetaminophen-glucuronide [cytosol] => ADP [cytosol] + H+ [cytosol] + Pi [cytosol] + thiomethyl-sulphoxide-acetaminophen-glucuronide [extracellular]
   Evidence: PMID 1026559, 11215692 Closed in the default model.

136. 3HPVSCOAitm
   3'-S-hydroxy-pravastatin-CoA [mitochondria] <=> 3'-S-hydroxy-pravastatin-CoA [cytosol]

137. 3HPVSCOAitx
   3'-S-hydroxy-pravastatin-CoA [cytosol] => 3'-S-hydroxy-pravastatin-CoA [peroxisome] Closed in the default model.

138. beta oxidation of 3-S-hydroxy-pravastatin-CoA to tetranor-CoA in hepatocytes, peroxisomes, EC 1.3.3.6, 4.2.1.17, 1.1.1.35, 2.3.1.16
   2 CoA + 2 H2O + 2 NAD+ + O2 + 3'-S-hydroxy-pravastatin-CoA => 2 acetyl-CoA + 2 H+ + 2 H2O2 + 2 NADH + 3'-S-hydroxy-pravastatin-tetranor-CoA  (peroxisome)
   Genes: ACAA1 or EHHADH or HSD17B4 or ACOX1
   Evidence: PMID 1680649 Closed in the default model.

139. 3HPVSTETCOAitx
   3'-S-hydroxy-pravastatin-tetranor-CoA [peroxisome] => 3'-S-hydroxy-pravastatin-tetranor-CoA [cytosol] Closed in the default model.

140. 3ISPVSitr
   3-alpha-iso-pravastatin [endoplasmic reticulum] => 3-alpha-iso-pravastatin [cytosol] Closed in the default model.

141. efflux of 3-alpha-iso-pravastatin into bile
   ATP [cytosol] + H2O [cytosol] + 3-alpha-iso-pravastatin [cytosol] => ADP [cytosol] + H+ [cytosol] + Pi [cytosol] + 3-alpha-iso-pravastatin [extracellular]
   Genes: ABCC2 or ABCB11 or ABCG2
   Evidence: PMID 16714062, 17177112 Closed in the default model.

142. uptake of 3-alpha-iso-pravastatin by hepatocytes
   HCO3- [cytosol] + 3-alpha-iso-pravastatin [extracellular] => HCO3- [extracellular] + 3-alpha-iso-pravastatin [cytosol]
   Genes: SLCO1B1 or SLCO2B1
   Evidence: PMID 17177112 Closed in the default model.

143. 3-alpha-iso-pravastatin exit into portal blood
   3-alpha-iso-pravastatin [cytosol] => 3-alpha-iso-pravastatin [extracellular]
   Evidence: PMID 11192473 Closed in the default model.

144. 3OHACMPitr
   3-hydroxy-acetaminophen [cytosol] => 3-hydroxy-acetaminophen [endoplasmic reticulum] Closed in the default model.

145. 5OHFVSGLUitr
   5-hydroxy-fluvastatin-glucuronide [cytosol] => 5-hydroxy-fluvastatin-glucuronide [endoplasmic reticulum] Closed in the default model.

146. 6CSMVitr
   6'-beta-carboxy-simvastatin-lactone form [cytosol] => 6'-beta-carboxy-simvastatin-lactone form [endoplasmic reticulum] Closed in the default model.

Subsystem: Drug metabolism